Vitamin B6 metabolism in Escherichia coli DEC3A
Subsystem of AGORA2 Escherichia coli DEC3A, a genome-scale metabolic model of Escherichia coli DEC3A, version 2.01. It holds 15 reactions and 22 genes.

1. Erythrose 4-phosphate dehydrogenase (E4PD), EC 1.2.1.72
   D-Erythrose 4-phosphate + Water + Nicotinamide adenine dinucleotide <=> 4-Phospho-D-erythronate + 2 proton + Nicotinamide adenine dinucleotide - reduced  (cytosol)
   Genes: (BD49_RS17585 or BD49_RS14260) or (WP_000218480.1 or BD49_RS08035)

2. Erythronate 4-phosphate (4per) dehydrogenase (PERD), EC 1.1.1.290
   4-Phospho-D-erythronate + Nicotinamide adenine dinucleotide <=> proton + Nicotinamide adenine dinucleotide - reduced + 2-Oxo-3-hydroxy-4-phosphobutanoate  (cytosol)
   Genes: 868143.3.3173_3.peg

3. O-Phospho-4-hydroxy-L-threonine:2-oxoglutarate aminotransferase (OHPBAT), EC 2.6.1.52
   L-glutamate + 2-Oxo-3-hydroxy-4-phosphobutanoate <=> 2-Oxoglutarate + O-Phospho-4-hydroxy-L-threonine  (cytosol)
   Genes: 868143.3.1043.peg

4. 4-Hydroxy-L-threonine synthase (4HTHRS), EC 4.2.3.1
   Water + O-Phospho-4-hydroxy-L-threonine => 4-Hydroxy-L-threonine + hydrogenphosphate  (cytosol)
   Genes: BD49_RS00965 or WP_000781063.1

5. NAD-dependent threonine 4-phosphate dehydrogenase (PHTHRDH), EC 1.1.1.262
   Nicotinamide adenine dinucleotide + O-Phospho-4-hydroxy-L-threonine <=> 2-Amino-3-oxo-4-phosphonooxybutyrate + proton + Nicotinamide adenine dinucleotide - reduced  (cytosol)
   Genes: 868143.3.5350_6.peg

6. 4-hydroxythreonine-4-phosphate dehydrogenase (AMOPBHL), EC 1.1.1.262
   2-Amino-3-oxo-4-phosphonooxybutyrate + proton => 3-Amino-2-oxopropyl phosphate + Carbon dioxide  (cytosol)
   Genes: WP_000241259.1 or BD49_RS00725

7. pyridoxine 5-phosphate synthase (PDX5PSYN), EC 2.6.99.2
   3-Amino-2-oxopropyl phosphate + 1-deoxy-D-xylulose 5-phosphate => 2 Water + proton + Pyridoxine 5-phosphate + hydrogenphosphate  (cytosol)
   Genes: 868143.3.3415.peg

8. Pyridoxine 5-Phosphate Oxidase (PDX5PO), EC 1.4.3.5
   O2 + Pyridoxine 5-phosphate => Hydrogen peroxide + Pyridoxal 5-phosphate  (cytosol)
   Genes: 868143.3.2211.peg

9. Pyridoxal 5-Phosphate Phosphatase (PYDXPP), EC 3.1.3.74
   Water + Pyridoxal 5-phosphate => hydrogenphosphate + Pyridoxal  (cytosol)
   Genes: 868143.3.811_16.peg

10. Pyridoxal Kinase (PYDXK), EC 2.7.1.35
   ATP + Pyridoxal => ADP + proton + Pyridoxal 5-phosphate  (cytosol)
   Genes: 868143.3.2209_11.peg or 868143.3.3266_11.peg

11. pyridoxine 5-phosphate oxidase (anaerboic (PDX5PO2), EC 1.4.3.5
   Nicotinamide adenine dinucleotide + Pyridoxine 5-phosphate => proton + Nicotinamide adenine dinucleotide - reduced + Pyridoxal 5-phosphate  (cytosol)

12. 4-(phosphonooxy)threonine:NAD oxidoreductase (POTOR)
   Nicotinamide adenine dinucleotide + O-Phospho-4-hydroxy-L-threonine <=> 3-Amino-2-oxopropyl phosphate + Carbon dioxide + Nicotinamide adenine dinucleotide - reduced  (cytosol)
   Genes: WP_000241259.1 or BD49_RS00725

13. Pyridoxamine Kinase (PYDAMK), EC 2.7.1.35
   ATP + Pyridoxamine => ADP + proton + Pyridoxamine 5-phosphate  (cytosol)
   Genes: (BD49_RS10270 or WP_001302086.1 or BD49_RS14960) or (BD49_RS00970 or WP_000241671.1)

14. Pyridoxamine 5-Phosphate Oxidase (PYAM5POr), EC 1.4.3.5
   Water + O2 + Pyridoxamine 5-phosphate => Hydrogen peroxide + Ammonium + Pyridoxal 5-phosphate  (cytosol)
   Genes: BD49_RS14950

15. Pyridoxine Kinase (PYDXNK), EC 2.7.1.35
   ATP + Pyridoxine => ADP + proton + Pyridoxine 5-phosphate  (cytosol)
   Genes: (BD49_RS14960 or WP_001302086.1 or BD49_RS10270) or (BD49_RS00970 or WP_000241671.1)

Genes: BD49_RS00965, WP_000781063.1, WP_000241259.1, BD49_RS00725, BD49_RS17585, BD49_RS14260, WP_000218480.1, BD49_RS08035, 868143.3.1043.peg, 868143.3.2211.peg, 868143.3.3415.peg, 868143.3.3173_3.peg, 868143.3.5350_6.peg, BD49_RS14950, BD49_RS10270, WP_001302086.1, BD49_RS14960, BD49_RS00970, WP_000241671.1, 868143.3.2209_11.peg, 868143.3.3266_11.peg, 868143.3.811_16.peg